# Streptomycin biosynthesis - Cellulomonas sp. JZ18
KEGG pathway cej00521
Organism: Cellulomonas sp. JZ18 (Prokaryotes > Bacteria > Actinomycetota > Cellulomonas)
The steps and any description are KEGG's general ones. This genome's genes are matched to them by orthology.
Class: Metabolism > Biosynthesis of other secondary metabolites

Streptomycin is an aminocyclitol-aminoglycoside antibiotic produced by Streptomyces griseus. Streptomycin consists of aminocyclitol (streptidine), 6-deoxyhexose (streptose), and N-methyl-L-glucosamine moieties, which are formed by independent biosynthetic pathways. All of the moieties are derived from D-glucose. The streptidine moiety is synthesized via myo-inositol, which is then oxidized at C-1 and transaminated to give scyllo-inosamine. After phosphorylation, the compound is transamidinated by arginine. The same procedure is repeated at the C-3 position. The streptose moiety is made from D-glucose via a dTDP-glucose pathway. The exact biosynthetic route for the N-methyl-L-glucosamine moiety is unknown, though the biosynthetic gene cluster have been proposed.

dTDP-L-Rha biosynthesis, Glc-1P => dTDP-L-Rha (module M00793, complete in this genome)
1) D-Glucose 1-phosphate => dTDP-glucose. dTTP + D-Glucose 1-phosphate <=> Diphosphate + dTDP-glucose (R02328, EC 2.7.7.24). Catalysed by glucose-1-phosphate thymidylyltransferase: rfbA (GC089_06115).
2) dTDP-glucose => dTDP-4-oxo-6-deoxy-D-glucose. dTDP-glucose <=> dTDP-4-oxo-6-deoxy-D-glucose + H2O (R06513, EC 4.2.1.46). Catalysed by dTDP-glucose 4,6-dehydratase: rfbB (GC089_05990).
3) dTDP-4-oxo-6-deoxy-D-glucose <=> dTDP-4-dehydro-beta-L-rhamnose (R06514, EC 5.1.3.13). Catalysed by dTDP-4-dehydrorhamnose 3,5-epimerase: GC089_06080.
4) dTDP-4-dehydro-beta-L-rhamnose => dTDP-L-rhamnose. dTDP-L-rhamnose + NADP+ <=> dTDP-4-dehydro-beta-L-rhamnose + NADPH + H+ (R02777, EC 1.1.1.133). Catalysed by dTDP-4-dehydrorhamnose reductase: rfbD (GC089_06085).

Further reactions
- D-Glucose 1-phosphate <=> D-Glucose 6-phosphate (R08639, EC 5.4.2.2). Catalysed by phosphoglucomutase: GC089_01415.
- D-Glucose 6-phosphate <=> 1D-myo-Inositol 3-phosphate (R07324, EC 5.5.1.4). Catalysed by myo-inositol-1-phosphate synthase: GC089_18160.
- 1D-myo-Inositol 3-phosphate => myo-Inositol. 1D-myo-Inositol 3-phosphate + H2O <=> myo-Inositol + Orthophosphate (R01187, EC 3.1.3.25). Catalysed by myo-inositol-1(or 4)-monophosphatase: GC089_10100.

Compounds on the reference map, across all species
D-Glucose; D-Glucose 6-phosphate; D-Glucose 1-phosphate; myo-Inositol; Streptomycin; dTDP-4-dehydro-beta-L-rhamnose; 2,4,6/3,5-Pentahydroxycyclohexanone; dTDP-glucose; Streptidine 6-phosphate; Streptomycin 6-phosphate; 1-Amino-1-deoxy-scyllo-inositol; Dihydrostreptomycin 6-phosphate; 1-Amino-1-deoxy-scyllo-inositol 4-phosphate; 1-Guanidino-1-deoxy-scyllo-inositol 4-phosphate; 1D-1-Guanidino-3-amino-1,3-dideoxy-scyllo-inositol; dTDP-L-rhamnose; dTDP-L-dihydrostreptose; 1D-myo-Inositol 3-phosphate; 1-Guanidino-1-deoxy-scyllo-inositol; 1D-1-Guanidino-1-deoxy-3-dehydro-scyllo-inositol; O-(1->4)-alpha-L-Dihydrostreptosyl-streptidine 6-phosphate; NDP-N-methyl-L-glucosamine; N1-Amidinostreptamine 6-phosphate; dTDP-4-oxo-6-deoxy-D-glucose

Modules complete in this genome
- dTDP-L-Rha biosynthesis, Glc-1P => dTDP-L-Rha (M00793)

Drugs
- Streptomycin (INN)

Related pathways
- Polyketide sugar unit biosynthesis
